SRR9220208.asm1 (Gibbons-Lab/2021_microbiome_course_data): Metabolite Repair
Organism: an organism or community that the file does not name
8 reactions and 1 gene.
The model file names no subsystems; reactions are grouped by the subsystem or pathway that their identifiers have in BiGG, VMH, KEGG or MetaCyc, so a group may be only a fragment of its pathway.

- H2O + NADH → (R)-NADHX in the cytosol. NADH hydratase, encoded by k141_91_107 (can also be spontaneous).
- Adenosine 5'-(3-{5-[(2S)-5-carbamoyl-2-hydroxy-3,4-dihydropyridin-1-yl]-5-deoxy-?-D-ribofuranosyl} dihydrogen diphosphate) ⇌ (R)-NADHX in the cytosol. NADHX epimerase, no gene assigned.
- H2O + NADH → Adenosine 5'-(3-{5-[(2S)-5-carbamoyl-2-hydroxy-3,4-dihydropyridin-1-yl]-5-deoxy-?-D-ribofuranosyl} dihydrogen diphosphate) in the cytosol. NADH hydratase, encoded by k141_91_107 (can also be spontaneous).
- ADP + Adenosine 5'-(3-{5-[(2S)-5-carbamoyl-2-hydroxy-3,4-dihydropyridin-1-yl]-5-deoxy-?-D-ribofuranosyl} dihydrogen diphosphate) → AMP + H+ + NADH + Phosphate in the cytosol. NADHX dehydratase, no gene assigned.
- H2O + NADPH → (R)-NADPHX in the cytosol. NADPH hydratase, encoded by k141_91_107 (can also be spontaneous).
- (R)-NADPHX ⇌ (S)-NADPHX in the cytosol. NADPHX epimerase, no gene assigned.
- ADP + (S)-NADPHX → AMP + H+ + NADPH + Phosphate in the cytosol. NADPHX dehydratase, no gene assigned.
- H2O + NADPH → (S)-NADPHX in the cytosol. NADPH hydratase, encoded by k141_91_107 (can also be spontaneous).